One subsystem of SRR9219934.asm1 (Gibbons-Lab/2021_microbiome_course_data), a genome-scale metabolic model of an organism or community that the file does not name: 161 reactions and 29 genes.
The model file names no subsystems; reactions are grouped by the subsystem or pathway that their identifiers have in BiGG, VMH, KEGG or MetaCyc, so a group may be only a fragment of its pathway.

1. 2 acyl acyl carrier protein glycerophospho glycerol acyltransferase  n C160
   2-Acyl-sn-glycero-3-phosphoglycerol (n-C16:1) + Cis-hexadec-9-enoyl-[acyl-carrier protein] (n-C16:1) => Acyl carrier protein + Phosphatidylglycerol (dihexadec-9-enoyl, n-C16:1)  (cytosol)
   Genes: k141_165_165

2. 2 acyl acyl carrier protein glycerophospho glycerol acyltransferase  n C160
   2-Acyl-sn-glycero-3-phosphoethanolamine (n-C16:1) + Cis-hexadec-9-enoyl-[acyl-carrier protein] (n-C16:1) => Acyl carrier protein + Phosphatidylethanolamine (dihexadec-9enoyl, n-C16:1)  (cytosol)
   Genes: k141_165_165

3. 2-acyl-glycerophospho-ethanolamine acyltransferase (n-C14:0)
   2-Acyl-sn-glycero-3-phosphoethanolamine (n-C14:0) + ATP + Tetradecanoate (n-C14:0) => AMP + Phosphatidylethanolamine (ditetradecanoyl, n-C14:0) + Diphosphate  (cytosol)
   Genes: k141_165_164

4. 2-acyl-glycerophospho-ethanolamine acyltransferase (n-C16:0), EC 2.3.1.40
   2-Acyl-sn-glycero-3-phosphoethanolamine (n-C16:0) + ATP + Hexadecanoate (n-C16:0) => AMP + Phosphatidylethanolamine (dihexadecanoyl, n-C16:0) + Diphosphate  (cytosol)
   Genes: k141_165_164

5. 2-acyl-glycerophospho-ethanolamine acyltransferase (n-C18:0), EC 2.3.1.40
   2-Acyl-sn-glycero-3-phosphoethanolamine (n-C18:0) + ATP + Octadecanoate (n-C18:0) => AMP + Phosphatidylethanolamine (dioctadecanoyl, n-C18:0) + Diphosphate  (cytosol)
   Genes: k141_165_164

6. 2-acyl-glycerophospho-ethanolamine acyltransferase (n-C18:1)
   2-Acyl-sn-glycero-3-phosphoethanolamine (n-C18:1) + ATP + Octadecenoate (n-C18:1) => AMP + Phosphatidylethanolamine (dioctadec-11-enoyl, n-C18:1) + Diphosphate  (cytosol)
   Genes: k141_165_164

7. 2-acyl-glycerophospho-glycerol acyltransferase (n-C14:0)
   2-Acyl-sn-glycero-3-phosphoglycerol (n-C14:0) + ATP + Tetradecanoate (n-C14:0) => AMP + Phosphatidylglycerol (ditetradecanoyl, n-C14:0) + Diphosphate  (cytosol)
   Genes: k141_165_164

8. 2-acyl-glycerophospho-glycerol acyltransferase (n-C16:0)
   2-Acyl-sn-glycero-3-phosphoglycerol (n-C16:0) + ATP + Hexadecanoate (n-C16:0) => AMP + Phosphatidylglycerol (dihexadecanoyl, n-C16:0) + Diphosphate  (cytosol)
   Genes: k141_165_164

9. 2-acyl-glycerophospho-glycerol acyltransferase (n-C18:0)
   2-Acyl-sn-glycero-3-phosphoglycerol (n-C18:0) + ATP + Octadecanoate (n-C18:0) => AMP + Phosphatidylglycerol (dioctadecanoyl, n-C18:0) + Diphosphate  (cytosol)
   Genes: k141_165_164

10. 2-acyl-glycerophospho-glycerol acyltransferase (n-C18:1)
   2-Acyl-sn-glycero-3-phosphoglycerol (n-C18:1) + ATP + Octadecenoate (n-C18:1) => AMP + Phosphatidylglycerol (dioctadec-11-enoyl, n-C18:1) + Diphosphate  (cytosol)
   Genes: k141_165_164

11. Acyl-(acyl carrier protein):phosphate acyltransferase (C12:0)
   Dodecanoyl-ACP (n-C12:0ACP) + H+ + Phosphate => Acyl carrier protein + Dodecanoly-phosphate (n-C12:0)  (cytosol)
   Genes: k141_171_6 or (k141_171_2 and k141_171_6)

12. Acyl-phosphate:glycerol-3-phosphate acyltransferase (C12:0)
   Dodecanoly-phosphate (n-C12:0) + Glycerol 3-phosphate => 1-dodecanoyl-sn-glycerol 3-phosphate + H+ + Phosphate  (cytosol)
   Genes: k141_136_49

13. 1-tetradecanoyl-sn-glycerol 3-phosphate O-acyltransferase (n-C12:0), EC 2.3.1.51
   1-dodecanoyl-sn-glycerol 3-phosphate + Dodecanoyl-ACP (n-C12:0ACP) => Acyl carrier protein + 1,2-didodecanoyl-sn-glycerol 3-phosphate  (cytosol)
   Genes: k141_136_12

14. CDP-diacylglycerol synthetase (n-C12:0), EC 2.7.7.41
   CTP + H+ + 1,2-didodecanoyl-sn-glycerol 3-phosphate => CDP-1,2-didodecanoylglycerol + Diphosphate  (cytosol)
   Genes: k141_23_97 or k141_40_27

15. CDP-Diacylglycerol pyrophostatase (n-C12:0), EC 3.6.1.26
   CDP-1,2-didodecanoylglycerol + H2O => CMP + 2 H+ + 1,2-didodecanoyl-sn-glycerol 3-phosphate  (cytosol)
   Genes: k141_2_85

16. Phosphatidate phosphatase (n-C12:0)
   H2O + 1,2-didodecanoyl-sn-glycerol 3-phosphate => 1,2-Diacyl-sn-glycerol (didodecanoyl, n-C12:0) + Phosphate  (cytosol)
   Genes: k141_23_26

17. Diacylglycerol kinase (n-C12:0)
   1,2-Diacyl-sn-glycerol (didodecanoyl, n-C12:0) + ATP => ADP + H+ + 1,2-didodecanoyl-sn-glycerol 3-phosphate  (cytosol)
   Genes: k141_75_37

18. Phosphatidylglycerol synthase (n-C12:0), EC 2.7.8.5
   CDP-1,2-didodecanoylglycerol + Glycerol 3-phosphate => CMP + H+ + Phosphatidylglycerophosphate (didodecanoyl, n-C12:0)  (cytosol)
   Genes: k141_169_298

19. Phosphatidylglycerol phosphate phosphatase (n-C14:0), EC 3.1.3.27
   H2O + Phosphatidylglycerophosphate (didodecanoyl, n-C12:0) => Phosphatidylglycerol (didodecanoyl, n-C12:0) + Phosphate  (cytosol)
   Genes: k141_206_76 or k141_23_26

20. Phosphatidylserine syntase (n-C12:0), EC 2.7.8.8
   CDP-1,2-didodecanoylglycerol + L-Serine => CMP + H+ + Phosphatidylserine (didodecanoyl, n-C12:0)  (cytosol)
   Genes: k141_100_3

21. Phosphatidylserine decarboxylase (n-C12:0), EC 4.1.1.65
   H+ + Phosphatidylserine (didodecanoyl, n-C12:0) => CO2 + Phosphatidylethanolamine (didodecanoyl, n-C12:0)  (cytosol)
   Genes: k141_75_151

22. Acylphosphatase (C12:0)
   Dodecanoly-phosphate (n-C12:0) + H2O => Dodecanoate (n-C12:0) + 2 H+ + Phosphate  (cytosol)
   Genes: k141_183_99

23. 2-acyl-glycerophospho-ethanolamine acyltransferase (n-C12:0)
   2-Acyl-sn-glycero-3-phosphoethanolamine (n-C12:0) + ATP + Dodecanoate (n-C12:0) => AMP + Phosphatidylethanolamine (didodecanoyl, n-C12:0) + Diphosphate  (cytosol)
   Genes: k141_165_164

24. 2-acyl-glycerophospho-glycerol acyltransferase (n-C12:0)
   2-Acyl-sn-glycero-3-phosphoglycerol (n-C12:0) + ATP + Dodecanoate (n-C12:0) => AMP + Phosphatidylglycerol (didodecanoyl, n-C12:0) + Diphosphate  (cytosol)
   Genes: k141_165_164

25. Acyl-(acyl carrier protein):phosphate acyltransferase (C14:1)
   H+ + Phosphate + Cis-tetradec-7-enoyl-[acyl-carrier protein] (n-C14:1) => Acyl carrier protein + Tetradecanoyl-phosphate (n-C14:1)  (cytosol)
   Genes: k141_171_6 or (k141_171_2 and k141_171_6)

26. Acyl-phosphate:glycerol-3-phosphate acyltransferase (C14:1)
   Glycerol 3-phosphate + Tetradecanoyl-phosphate (n-C14:1) => 1-tetradec-7-enoyl-sn-glycerol 3-phosphate + H+ + Phosphate  (cytosol)
   Genes: k141_136_49

27. 1-tetradec-7-enoyl-sn-glycerol 3-phosphate O-acyltransferase (n-C14:1), EC 2.3.1.51
   1-tetradec-7-enoyl-sn-glycerol 3-phosphate + Cis-tetradec-7-enoyl-[acyl-carrier protein] (n-C14:1) => Acyl carrier protein + 1,2-ditetradec-7-enoyl-sn-glycerol 3-phosphate  (cytosol)
   Genes: k141_136_12

28. CDP-diacylglycerol synthetase (n-C14:1), EC 2.7.7.41
   CTP + H+ + 1,2-ditetradec-7-enoyl-sn-glycerol 3-phosphate => CDP-1,2-ditetradec-7-enoylglycerol + Diphosphate  (cytosol)
   Genes: k141_23_97 or k141_40_27

29. CDP-Diacylglycerol pyrophostatase (n-C14:1), EC 3.6.1.26
   CDP-1,2-ditetradec-7-enoylglycerol + H2O => CMP + 2 H+ + 1,2-ditetradec-7-enoyl-sn-glycerol 3-phosphate  (cytosol)
   Genes: k141_2_85

30. Phosphatidate phosphatase (n-C14:1)
   H2O + 1,2-ditetradec-7-enoyl-sn-glycerol 3-phosphate => 1,2-Diacyl-sn-glycerol (ditetradec-7-enoyl, n-C14:1) + Phosphate  (cytosol)
   Genes: k141_23_26

31. Diacylglycerol kinase (n-C14:1)
   1,2-Diacyl-sn-glycerol (ditetradec-7-enoyl, n-C14:1) + ATP => ADP + H+ + 1,2-ditetradec-7-enoyl-sn-glycerol 3-phosphate  (cytosol)
   Genes: k141_75_37

32. Phosphatidylglycerol synthase (n-C14:1)
   CDP-1,2-ditetradec-7-enoylglycerol + Glycerol 3-phosphate => CMP + H+ + Phosphatidylglycerophosphate (ditetradec-7-enoyl, n-C14:1)  (cytosol)
   Genes: k141_169_298

33. Phosphatidylglycerol phosphate phosphatase (n-C14:1)
   H2O + Phosphatidylglycerophosphate (ditetradec-7-enoyl, n-C14:1) => Phosphatidylglycerol (ditetradec-7-enoyl, n-C14:1) + Phosphate  (cytosol)
   Genes: k141_206_76 or k141_23_26

34. Phosphatidylserine syntase (n-C14:1)
   CDP-1,2-ditetradec-7-enoylglycerol + L-Serine => CMP + H+ + Phosphatidylserine (ditetradec-7-enoyl, n-C14:1)  (cytosol)
   Genes: k141_100_3

35. Phosphatidylserine decarboxylase (n-C14:1)
   H+ + Phosphatidylserine (ditetradec-7-enoyl, n-C14:1) => CO2 + Phosphatidylethanolamine (ditetradec-7-enoyl, n-C14:1)  (cytosol)
   Genes: k141_75_151

36. Acylphosphatase (C14:1)
   H2O + Tetradecanoyl-phosphate (n-C14:1) => 2 H+ + Phosphate + Tetradecenoate (n-C14:1)  (cytosol)
   Genes: k141_183_99

37. 2-acyl-glycerophospho-ethanolamine acyltransferase (n-C14:1)
   2-Acyl-sn-glycero-3-phosphoethanolamine (n-C14:1) + ATP + Tetradecenoate (n-C14:1) => AMP + Phosphatidylethanolamine (ditetradec-7-enoyl, n-C14:1) + Diphosphate  (cytosol)
   Genes: k141_165_164

38. 2-acyl-glycerophospho-glycerol acyltransferase (n-C14:1)
   2-Acyl-sn-glycero-3-phosphoglycerol (n-C14:1) + ATP + Tetradecenoate (n-C14:1) => AMP + Phosphatidylglycerol (ditetradec-7-enoyl, n-C14:1) + Diphosphate  (cytosol)
   Genes: k141_165_164

39. Acyl-(acyl carrier protein):phosphate acyltransferase (C16:1)
   H+ + Cis-hexadec-9-enoyl-[acyl-carrier protein] (n-C16:1) + Phosphate => Acyl carrier protein + Hexadecanoyl-phosphate (n-C16:1)  (cytosol)
   Genes: k141_171_6 or (k141_171_2 and k141_171_6)

40. Acyl-phosphate:glycerol-3-phosphate acyltransferase (C16:1)
   Glycerol 3-phosphate + Hexadecanoyl-phosphate (n-C16:1) => 1-hexadec-9-enoyl-sn-glycerol 3-phosphate + H+ + Phosphate  (cytosol)
   Genes: k141_136_49

41. 1-hexadec-7-enoyl-sn-glycerol 3-phosphate O-acyltransferase (n-C16:1), EC 2.3.1.51
   1-hexadec-9-enoyl-sn-glycerol 3-phosphate + Cis-hexadec-9-enoyl-[acyl-carrier protein] (n-C16:1) => Acyl carrier protein + 1,2-dihexadec-9-enoyl-sn-glycerol 3-phosphate  (cytosol)
   Genes: k141_136_12

42. CDP-diacylglycerol synthetase (n-C16:1), EC 2.7.7.41
   CTP + H+ + 1,2-dihexadec-9-enoyl-sn-glycerol 3-phosphate => CDP-1,2-dihexadec-9-enoylglycerol + Diphosphate  (cytosol)
   Genes: k141_23_97 or k141_40_27

43. CDP-Diacylglycerol pyrophostatase (n-C16:1), EC 3.6.1.26
   CDP-1,2-dihexadec-9-enoylglycerol + H2O => CMP + 2 H+ + 1,2-dihexadec-9-enoyl-sn-glycerol 3-phosphate  (cytosol)
   Genes: k141_2_85

44. Phosphatidate phosphatase (n-C16:1)
   H2O + 1,2-dihexadec-9-enoyl-sn-glycerol 3-phosphate => 1,2-Diacyl-sn-glycerol (dihexadec-9-enoyl, n-C16:1) + Phosphate  (cytosol)
   Genes: k141_23_26

45. Diacylglycerol kinase (n-C16:1)
   1,2-Diacyl-sn-glycerol (dihexadec-9-enoyl, n-C16:1) + ATP => ADP + H+ + 1,2-dihexadec-9-enoyl-sn-glycerol 3-phosphate  (cytosol)
   Genes: k141_75_37

46. Phosphatidylglycerol synthase (n-C16:1), EC 2.7.8.5
   CDP-1,2-dihexadec-9-enoylglycerol + Glycerol 3-phosphate => CMP + H+ + Phosphatidylglycerophosphate (dihexadec-9-enoyl, n-C16:1)  (cytosol)
   Genes: k141_169_298

47. Phosphatidylglycerol phosphate phosphatase (n-C16:1), EC 3.1.3.27
   H2O + Phosphatidylglycerophosphate (dihexadec-9-enoyl, n-C16:1) => Phosphatidylglycerol (dihexadec-9-enoyl, n-C16:1) + Phosphate  (cytosol)
   Genes: k141_206_76 or k141_23_26

48. Phosphatidylserine syntase (n-C16:1), EC 2.7.8.8
   CDP-1,2-dihexadec-9-enoylglycerol + L-Serine => CMP + H+ + Phosphatidylserine (dihexadec-9-enoyl, n-C16:1)  (cytosol)
   Genes: k141_100_3

49. Phosphatidylserine decarboxylase (n-C16:1), EC 4.1.1.65
   H+ + Phosphatidylserine (dihexadec-9-enoyl, n-C16:1) => CO2 + Phosphatidylethanolamine (dihexadec-9enoyl, n-C16:1)  (cytosol)
   Genes: k141_75_151

50. Acylphosphatase (C16:1)
   H2O + Hexadecanoyl-phosphate (n-C16:1) => 2 H+ + Hexadecenoate (n-C16:1) + Phosphate  (cytosol)
   Genes: k141_183_99

51. 2-acyl-glycerophospho-ethanolamine acyltransferase (n-C16:1)
   2-Acyl-sn-glycero-3-phosphoethanolamine (n-C16:1) + ATP + Hexadecenoate (n-C16:1) => AMP + Phosphatidylethanolamine (dihexadec-9enoyl, n-C16:1) + Diphosphate  (cytosol)
   Genes: k141_165_164

52. 2-acyl-glycerophospho-glycerol acyltransferase (n-C16:1)
   2-Acyl-sn-glycero-3-phosphoglycerol (n-C16:1) + ATP + Hexadecenoate (n-C16:1) => AMP + Phosphatidylglycerol (dihexadec-9-enoyl, n-C16:1) + Diphosphate  (cytosol)
   Genes: k141_165_164

53. Aldose reductase (acetol)
   Acetol cytosol + H+ + NADH => (R)-Propane-1,2-diol + NAD+  (cytosol)
   Genes: k141_2_116

54. Glycerophosphodiester phosphodiesterase (Glycerophosphocholine), EC 3.1.4.2, 3.1.4.46
   Sn-Glycero-3-phosphocholine + H2O => Choline + Glycerol 3-phosphate + H+  (cytosol)
   Genes: k141_194_10 or k141_39_105

55. Glycerol-3-phosphate acyltransferase (C12:0), EC 2.3.1.15
   Dodecanoyl-ACP (n-C12:0ACP) + Glycerol 3-phosphate => 1-dodecanoyl-sn-glycerol 3-phosphate + Acyl carrier protein  (cytosol)
   Genes: k141_171_6 or k141_75_36 or (k141_171_2 and k141_75_36)

56. Glycerol-3-phosphate acyltransferase (C14:1), EC 2.3.1.15
   Glycerol 3-phosphate + Cis-tetradec-7-enoyl-[acyl-carrier protein] (n-C14:1) => 1-tetradec-7-enoyl-sn-glycerol 3-phosphate + Acyl carrier protein  (cytosol)
   Genes: k141_75_36 or (k141_171_2 and k141_75_36)

57. Glycerol-3-phosphate acyltransferase (C16:1), EC 2.3.1.15
   Glycerol 3-phosphate + Cis-hexadec-9-enoyl-[acyl-carrier protein] (n-C16:1) => 1-hexadec-9-enoyl-sn-glycerol 3-phosphate + Acyl carrier protein  (cytosol)
   Genes: k141_171_6 or k141_75_36 or (k141_171_2 and k141_75_36)

58. Glycerol 3 phosphate dehydrogenase  NAD, EC 1.1.1.8, 1.1.1.94
   Dihydroxyacetone phosphate + H+ + NADH <=> Glycerol 3-phosphate + NAD+  (cytosol)
   Genes: k141_149_46

59. Glycerol 3 phosphate dehydrogenase  menaquinone 7
   Glycerol 3-phosphate + Menaquinone 7 => Dihydroxyacetone phosphate + Menaquinol 7  (cytosol)
   Genes: k141_39_131

60. Phosphatidylglycerol synthase (n-C14:0)
   CDP-1,2-ditetradecanoylglycerol + Glycerol 3-phosphate => CMP + H+ + Phosphatidylglycerophosphate (ditetradecanoyl, n-C14:0)  (cytosol)
   Genes: k141_169_298

61. Phosphatidylglycerol phosphate phosphatase (n-C14:0)
   H2O + Phosphatidylglycerophosphate (ditetradecanoyl, n-C14:0) => Phosphatidylglycerol (ditetradecanoyl, n-C14:0) + Phosphate  (cytosol)
   Genes: k141_206_76 or k141_23_26

62. Phosphatidylglycerol synthase (n-C16:0), EC 2.7.8.5
   CDP-1,2-dihexadecanoylglycerol + Glycerol 3-phosphate => CMP + H+ + Phosphatidylglycerophosphate (dihexadecanoyl, n-C16:0)  (cytosol)
   Genes: k141_169_298

63. Phosphatidylglycerol phosphate phosphatase (n-C16:0), EC 3.1.3.27
   H2O + Phosphatidylglycerophosphate (dihexadecanoyl, n-C16:0) => Phosphatidylglycerol (dihexadecanoyl, n-C16:0) + Phosphate  (cytosol)
   Genes: k141_206_76 or k141_23_26

64. Phosphatidylglycerol synthase (n-C18:0), EC 2.7.8.5
   CDP-1,2-dioctadecanoylglycerol + Glycerol 3-phosphate => CMP + H+ + Phosphatidylglycerophosphate (dioctadecanoyl, n-C18:0)  (cytosol)
   Genes: k141_169_298

65. Phosphatidylglycerol phosphate phosphatase (n-C18:0), EC 3.1.3.27
   H2O + Phosphatidylglycerophosphate (dioctadecanoyl, n-C18:0) => Phosphatidylglycerol (dioctadecanoyl, n-C18:0) + Phosphate  (cytosol)
   Genes: k141_206_76 or k141_23_26

66. Phosphatidylglycerol synthase (n-C18:1), EC 2.7.8.5
   CDP-1,2-dioctadec-11-enoylglycerol + Glycerol 3-phosphate => CMP + H+ + Phosphatidylglycerophosphate (dioctadec-11-enoyl, n-C18:1)  (cytosol)
   Genes: k141_169_298

67. Phosphatidylglycerol phosphate phosphatase (n-C18:1), EC 3.1.3.27
   H2O + Phosphatidylglycerophosphate (dioctadec-11-enoyl, n-C18:1) => Phosphatidylglycerol (dioctadec-11-enoyl, n-C18:1) + Phosphate  (cytosol)
   Genes: k141_206_76 or k141_23_26

68. Glycerophosphodiester phosphodiesterase (Glycerophosphocholine), EC 3.1.4.2, 3.1.4.46
   Sn-Glycero-3-phosphocholine + H2O => Choline + Glycerol 3-phosphate + H+  (periplasm)
   Genes: k141_194_10

69. Glycerophosphodiester phosphodiesterase (Glycerophosphoserine), EC 3.1.4.46
   Glycerophosphoserine + H2O => Glycerol 3-phosphate + H+ + L-Serine  (cytosol)
   Genes: k141_194_10 or k141_39_105

70. Glycerophosphodiester phosphodiesterase (Glycerophosphoserine), EC 3.1.4.46
   Glycerophosphoserine + H2O => Glycerol 3-phosphate + H+ + L-Serine  (periplasm)
   Genes: k141_194_10

71. Glycerophosphodiester phosphodiesterase (Glycerophosphoinositol), EC 3.1.4.44
   Sn-Glycero-3-phospho-1-inositol + H2O => Glycerol 3-phosphate + H+ + Myo-Inositol  (cytosol)
   Genes: k141_194_10 or k141_39_105

72. Glycerophosphodiester phosphodiesterase (Glycerophosphoinositol), EC 3.1.4.44
   Sn-Glycero-3-phospho-1-inositol + H2O => Glycerol 3-phosphate + H+ + Myo-Inositol  (periplasm)
   Genes: k141_194_10

73. Lysophospholipase L2 (2-acylglycerophosphotidate, n-C12:0), EC 3.1.1.5
   2-dodecanoyl-sn-glycerol 3-phosphate + H2O => Dodecanoate (n-C12:0) + Glycerol 3-phosphate + 2 H+  (cytosol)
   Genes: k141_60_56

74. Lysophospholipase L2 (2-acylglycerophosphotidate, n-C14:1), EC 3.1.1.5
   2-tetradec-7-enoyl-sn-glycerol 3-phosphate + H2O => Glycerol 3-phosphate + 2 H+ + Tetradecenoate (n-C14:1)  (cytosol)
   Genes: k141_60_56

75. Lysophospholipase L2 (2-acylglycerophosphotidate, n-C16:1)
   2-hexadec-9-enoyl-sn-glycerol 3-phosphate + H2O => Glycerol 3-phosphate + 2 H+ + Hexadecenoate (n-C16:1)  (cytosol)
   Genes: k141_60_56

76. Lysophospholipase L2 (2-acylglycerophosphoethanolamine, n-C12:0)
   2-Acyl-sn-glycero-3-phosphoethanolamine (n-C12:0) + H2O => Dodecanoate (n-C12:0) + Sn-Glycero-3-phosphoethanolamine + H+  (cytosol)
   Genes: k141_60_56

77. Glycerophosphodiester phosphodiesterase (Glycerophosphoethanolamine), EC 3.1.4.2, 3.1.4.46
   Sn-Glycero-3-phosphoethanolamine + H2O => Ethanolamine + Glycerol 3-phosphate + H+  (cytosol)
   Genes: k141_194_10 or k141_39_105

78. Lysophospholipase L2 (2-acylglycerophosphoethanolamine, n-C14:1)
   2-Acyl-sn-glycero-3-phosphoethanolamine (n-C14:1) + H2O => Sn-Glycero-3-phosphoethanolamine + H+ + Tetradecenoate (n-C14:1)  (cytosol)
   Genes: k141_60_56

79. Lysophospholipase L2 (2-acylglycerophosphoethanolamine, n-C16:1)
   2-Acyl-sn-glycero-3-phosphoethanolamine (n-C16:1) + H2O => Sn-Glycero-3-phosphoethanolamine + H+ + Hexadecenoate (n-C16:1)  (cytosol)
   Genes: k141_60_56

80. Lysophospholipase L2 (2-acylglycerophosphoglycerol, n-C12:0)
   2-Acyl-sn-glycero-3-phosphoglycerol (n-C12:0) + H2O => Dodecanoate (n-C12:0) + Glycerophosphoglycerol + H+  (cytosol)
   Genes: k141_60_56

81. Glycerophosphodiester phosphodiesterase (Glycerophosphoglycerol), EC 3.1.4.46
   Glycerophosphoglycerol + H2O => Glycerol 3-phosphate + Glycerol + H+  (cytosol)
   Genes: k141_194_10 or k141_39_105

82. Lysophospholipase L2 (2-acylglycerophosphoglycerol, n-C14:1)
   2-Acyl-sn-glycero-3-phosphoglycerol (n-C14:1) + H2O => Glycerophosphoglycerol + H+ + Tetradecenoate (n-C14:1)  (cytosol)
   Genes: k141_60_56

83. Lysophospholipase L2 (2-acylglycerophosphoglycerol, n-C16:1)
   2-Acyl-sn-glycero-3-phosphoglycerol (n-C16:1) + H2O => Glycerophosphoglycerol + H+ + Hexadecenoate (n-C16:1)  (cytosol)
   Genes: k141_60_56

84. Phosphatidylglycerol phosphate phosphatase (periplasm, n-C14:0), EC 3.1.3.27
   H2O + Phosphatidylglycerophosphate (didodecanoyl, n-C12:0) => Phosphatidylglycerol (didodecanoyl, n-C12:0) + Phosphate  (periplasm)
   Genes: k141_206_76 or k141_23_26

85. Cardiolipin synthase (periplasmic, n-C12:0)
   2 Phosphatidylglycerol (didodecanoyl, n-C12:0) <=> Cardiolipin (tetradodecanoyl, n-C12:0) + Glycerol  (periplasm)
   Genes: k141_183_39 or k141_19_10 or k141_31_17

86. Cardiolipin hydrolase (periplasm, n-C12:0)
   Cardiolipin (tetradodecanoyl, n-C12:0) + H2O => H+ + 1,2-didodecanoyl-sn-glycerol 3-phosphate + Phosphatidylglycerol (didodecanoyl, n-C12:0)  (periplasm)

87. Phospholipase A1 (phosphatidate, n-C12:0) (periplasm), EC 3.1.1.32
   H2O + 1,2-didodecanoyl-sn-glycerol 3-phosphate => 2-dodecanoyl-sn-glycerol 3-phosphate + Dodecanoate (n-C12:0)  (periplasm)
   Genes: k141_60_52

88. Phospholipase A2 (phosphatidate, n-C12:0) (periplasm), EC 3.1.1.4
   H2O + 1,2-didodecanoyl-sn-glycerol 3-phosphate => 1-dodecanoyl-sn-glycerol 3-phosphate + Dodecanoate (n-C12:0) + H+  (periplasm)
   Genes: k141_60_52

89. Lysophospholipase L1 (2-acylglycerophosphotidate, n-C12:0) (periplasm), EC 3.1.1.5
   1-dodecanoyl-sn-glycerol 3-phosphate + H2O => Dodecanoate (n-C12:0) + Glycerol 3-phosphate + H+  (periplasm)
   Genes: k141_66_12

90. Phospholipase A1 (phosphatidylglycerol, n-C12:0) (periplasm)
   H2O + Phosphatidylglycerol (didodecanoyl, n-C12:0) => 2-Acyl-sn-glycero-3-phosphoglycerol (n-C12:0) + Dodecanoate (n-C12:0) + H+  (periplasm)
   Genes: k141_60_52

91. Phospholipase A2 (phosphatidylglycerol, n-C12:0) (periplasm)
   H2O + Phosphatidylglycerol (didodecanoyl, n-C12:0) => 1-Acyl-sn-glycero-3-phosphoglycerol (n-C12:0) + Dodecanoate (n-C12:0) + H+  (periplasm)
   Genes: k141_60_52

92. Lysophospholipase L1 (2-acylglycerophosphoglycerol, n-C12:0) (periplasm)
   1-Acyl-sn-glycero-3-phosphoglycerol (n-C12:0) + H2O => Dodecanoate (n-C12:0) + Glycerophosphoglycerol + H+  (periplasm)
   Genes: k141_66_12

93. Glycerophosphodiester phosphodiesterase (Glycerophosphoglycerol), EC 3.1.4.46
   Glycerophosphoglycerol + H2O => Glycerol 3-phosphate + Glycerol + H+  (periplasm)
   Genes: k141_194_10

94. Cardiolipin synthase (periplasmic, n-C14:0)
   2 Phosphatidylglycerol (ditetradecanoyl, n-C14:0) <=> Cardiolipin (tetratetradecanoyl, n-C14:0) + Glycerol  (periplasm)
   Genes: k141_183_39 or k141_19_10 or k141_31_17

95. Cardiolipin hydrolase (periplasm, n-C14:0)
   Cardiolipin (tetratetradecanoyl, n-C14:0) + H2O => H+ + 1,2-ditetradecanoyl-sn-glycerol 3-phosphate + Phosphatidylglycerol (ditetradecanoyl, n-C14:0)  (periplasm)

96. Phosphatidate phosphatase (periplasmic, n-C14:0)
   H2O + 1,2-ditetradecanoyl-sn-glycerol 3-phosphate => 1,2-Diacyl-sn-glycerol (ditetradecanoyl, n-C14:0) + Phosphate  (periplasm)
   Genes: k141_23_26

97. Phospholipase A1 (phosphatidylglycerol, n-C14:0) (periplasm)
   H2O + Phosphatidylglycerol (ditetradecanoyl, n-C14:0) => 2-Acyl-sn-glycero-3-phosphoglycerol (n-C14:0) + H+ + Tetradecanoate (n-C14:0)  (periplasm)
   Genes: k141_60_52

98. Cardiolipin synthase (periplasmic, n-C14:1)
   2 Phosphatidylglycerol (ditetradec-7-enoyl, n-C14:1) <=> Cardiolipin (tetratetradec-7-enoyl, n-C14:1) + Glycerol  (periplasm)
   Genes: k141_183_39 or k141_19_10 or k141_31_17

99. Cardiolipin hydrolase (periplasm, n-C14:1)
   Cardiolipin (tetratetradec-7-enoyl, n-C14:1) + H2O => H+ + 1,2-ditetradec-7-enoyl-sn-glycerol 3-phosphate + Phosphatidylglycerol (ditetradec-7-enoyl, n-C14:1)  (periplasm)

100. Phospholipase A1 (phosphatidate, n-C14:1) (periplasm), EC 3.1.1.32
   H2O + 1,2-ditetradec-7-enoyl-sn-glycerol 3-phosphate => 2-tetradec-7-enoyl-sn-glycerol 3-phosphate + Tetradecenoate (n-C14:1)  (periplasm)
   Genes: k141_60_52

101. Phospholipase A2 (phosphatidate, n-C14:1) (periplasm), EC 3.1.1.4
   H2O + 1,2-ditetradec-7-enoyl-sn-glycerol 3-phosphate => 1-tetradec-7-enoyl-sn-glycerol 3-phosphate + H+ + Tetradecenoate (n-C14:1)  (periplasm)
   Genes: k141_60_52

102. Lysophospholipase L1 (2-acylglycerophosphotidate, n-C14:1) (periplasm), EC 3.1.1.5
   1-tetradec-7-enoyl-sn-glycerol 3-phosphate + H2O => Glycerol 3-phosphate + H+ + Tetradecenoate (n-C14:1)  (periplasm)
   Genes: k141_66_12

103. Phospholipase A1 (phosphatidylglycerol, n-C14:1) (periplasm)
   H2O + Phosphatidylglycerol (ditetradec-7-enoyl, n-C14:1) => 2-Acyl-sn-glycero-3-phosphoglycerol (n-C14:1) + H+ + Tetradecenoate (n-C14:1)  (periplasm)
   Genes: k141_60_52

104. Phospholipase A2 (phosphatidylglycerol, n-C14:1) (periplasm)
   H2O + Phosphatidylglycerol (ditetradec-7-enoyl, n-C14:1) => 1-Acyl-sn-glycero-3-phosphoglycerol (n-C14:1) + H+ + Tetradecenoate (n-C14:1)  (periplasm)
   Genes: k141_60_52

105. Lysophospholipase L1 (2-acylglycerophosphoglycerol, n-C14:1) (periplasm)
   1-Acyl-sn-glycero-3-phosphoglycerol (n-C14:1) + H2O => Glycerophosphoglycerol + H+ + Tetradecenoate (n-C14:1)  (periplasm)
   Genes: k141_66_12

106. Cardiolipin synthase (periplasmic, n-C16:0)
   2 Phosphatidylglycerol (dihexadecanoyl, n-C16:0) <=> Cardiolipin (tetrahexadecanoyl, n-C16:0) + Glycerol  (periplasm)
   Genes: k141_183_39 or k141_19_10 or k141_31_17

107. Cardiolipin hydrolase (periplasm, n-C16:0)
   Cardiolipin (tetrahexadecanoyl, n-C16:0) + H2O => H+ + 1,2-dihexadecanoyl-sn-glycerol 3-phosphate + Phosphatidylglycerol (dihexadecanoyl, n-C16:0)  (periplasm)

108. Phosphatidate phosphatase (periplasmic, n-C16:0), EC 3.1.3.4
   H2O + 1,2-dihexadecanoyl-sn-glycerol 3-phosphate => 1,2-Diacyl-sn-glycerol (dihexadecanoyl, n-C16:0) + Phosphate  (periplasm)
   Genes: k141_23_26

109. Phospholipase A1 (phosphatidylglycerol, n-C16:0) (periplasm)
   H2O + Phosphatidylglycerol (dihexadecanoyl, n-C16:0) => 2-Acyl-sn-glycero-3-phosphoglycerol (n-C16:0) + H+ + Hexadecanoate (n-C16:0)  (periplasm)
   Genes: k141_60_52

110. Cardiolipin synthase (periplasmic, n-C16:1)
   2 Phosphatidylglycerol (dihexadec-9-enoyl, n-C16:1) <=> Cardiolipin (tetrahexadec-9-enoyl, n-C16:1) + Glycerol  (periplasm)
   Genes: k141_183_39 or k141_19_10 or k141_31_17

111. Cardiolipin hydrolase (periplasm, n-C16:1)
   Cardiolipin (tetrahexadec-9-enoyl, n-C16:1) + H2O => H+ + 1,2-dihexadec-9-enoyl-sn-glycerol 3-phosphate + Phosphatidylglycerol (dihexadec-9-enoyl, n-C16:1)  (periplasm)

112. Phospholipase A1 (phosphatidate, n-C16:1) (periplasm)
   H2O + 1,2-dihexadec-9-enoyl-sn-glycerol 3-phosphate => 2-hexadec-9-enoyl-sn-glycerol 3-phosphate + Hexadecenoate (n-C16:1)  (periplasm)
   Genes: k141_60_52

113. Phospholipase A2 (phosphatidate, n-C16:1) (periplasm)
   H2O + 1,2-dihexadec-9-enoyl-sn-glycerol 3-phosphate => 1-hexadec-9-enoyl-sn-glycerol 3-phosphate + H+ + Hexadecenoate (n-C16:1)  (periplasm)
   Genes: k141_60_52

114. Lysophospholipase L1 (2-acylglycerophosphotidate, n-C16:1) (periplasm)
   1-hexadec-9-enoyl-sn-glycerol 3-phosphate + H2O => Glycerol 3-phosphate + H+ + Hexadecenoate (n-C16:1)  (periplasm)
   Genes: k141_66_12

115. Phospholipase A1 (phosphatidylglycerol, n-C16:1) (periplasm)
   H2O + Phosphatidylglycerol (dihexadec-9-enoyl, n-C16:1) => 2-Acyl-sn-glycero-3-phosphoglycerol (n-C16:1) + H+ + Hexadecenoate (n-C16:1)  (periplasm)
   Genes: k141_60_52

116. Phospholipase A2 (phosphatidylglycerol, n-C16:1) (periplasm)
   H2O + Phosphatidylglycerol (dihexadec-9-enoyl, n-C16:1) => 1-Acyl-sn-glycero-3-phosphoglycerol (n-C16:1) + H+ + Hexadecenoate (n-C16:1)  (periplasm)
   Genes: k141_60_52

117. Lysophospholipase L1 (2-acylglycerophosphoglycerol, n-C16:1) (periplasm)
   1-Acyl-sn-glycero-3-phosphoglycerol (n-C16:1) + H2O => Glycerophosphoglycerol + H+ + Hexadecenoate (n-C16:1)  (periplasm)
   Genes: k141_66_12

118. Cardiolipin synthase (periplasmic, n-C18:0)
   2 Phosphatidylglycerol (dioctadecanoyl, n-C18:0) <=> Cardiolipin (tetraoctadecanoyl, n-C18:0) + Glycerol  (periplasm)
   Genes: k141_183_39 or k141_19_10 or k141_31_17

119. Cardiolipin hydrolase (periplasm, n-C18:0)
   Cardiolipin (tetraoctadecanoyl, n-C18:0) + H2O => H+ + 1,2-dioctadecanoyl-sn-glycerol 3-phosphate + Phosphatidylglycerol (dioctadecanoyl, n-C18:0)  (periplasm)

120. Phosphatidate phosphatase (periplasmic, n-C18:0)
   H2O + 1,2-dioctadecanoyl-sn-glycerol 3-phosphate => 1,2-Diacyl-sn-glycerol (dioctadecanoyl, n-C18:0) + Phosphate  (periplasm)
   Genes: k141_23_26

121. Phospholipase A1 (phosphatidylglycerol, n-C18:0) (periplasm)
   H2O + Phosphatidylglycerol (dioctadecanoyl, n-C18:0) => 2-Acyl-sn-glycero-3-phosphoglycerol (n-C18:0) + H+ + Octadecanoate (n-C18:0)  (periplasm)
   Genes: k141_60_52

122. Cardiolipin synthase (periplasmic, n-C18:1)
   2 Phosphatidylglycerol (dioctadec-11-enoyl, n-C18:1) <=> Cardiolipin (tetraoctadec-11-enoyl, n-C18:1) + Glycerol  (periplasm)
   Genes: k141_183_39 or k141_19_10 or k141_31_17

123. Cardiolipin hydrolase (periplasm, n-C18:1)
   Cardiolipin (tetraoctadec-11-enoyl, n-C18:1) + H2O => H+ + 1,2-dioctadec-11-enoyl-sn-glycerol 3-phosphate + Phosphatidylglycerol (dioctadec-11-enoyl, n-C18:1)  (periplasm)

124. Phosphatidate phosphatase (periplasmic, n-C18:1)
   H2O + 1,2-dioctadec-11-enoyl-sn-glycerol 3-phosphate => 1,2-Diacyl-sn-glycerol (dioctadec-11-enoyl, n-C18:1) + Phosphate  (periplasm)
   Genes: k141_23_26

125. Phospholipase A1 (phosphatidylglycerol, n-C18:1) (periplasm)
   H2O + Phosphatidylglycerol (dioctadec-11-enoyl, n-C18:1) => 2-Acyl-sn-glycero-3-phosphoglycerol (n-C18:1) + H+ + Octadecenoate (n-C18:1)  (periplasm)
   Genes: k141_60_52

126. Phosphatidylglycerol phosphate phosphatase (periplasm, n-C14:0)
   H2O + Phosphatidylglycerophosphate (ditetradecanoyl, n-C14:0) => Phosphatidylglycerol (ditetradecanoyl, n-C14:0) + Phosphate  (periplasm)
   Genes: k141_206_76 or k141_23_26

127. Phosphatidylglycerol phosphate phosphatase (periplasm, n-C14:1)
   H2O + Phosphatidylglycerophosphate (ditetradec-7-enoyl, n-C14:1) => Phosphatidylglycerol (ditetradec-7-enoyl, n-C14:1) + Phosphate  (periplasm)
   Genes: k141_206_76 or k141_23_26

128. Phosphatidylglycerol phosphate phosphatase (periplasm, n-C16:0), EC 3.1.3.27
   H2O + Phosphatidylglycerophosphate (dihexadecanoyl, n-C16:0) => Phosphatidylglycerol (dihexadecanoyl, n-C16:0) + Phosphate  (periplasm)
   Genes: k141_206_76 or k141_23_26

129. Phosphatidylglycerol phosphate phosphatase (periplasm, n-C16:1), EC 3.1.3.27
   H2O + Phosphatidylglycerophosphate (dihexadec-9-enoyl, n-C16:1) => Phosphatidylglycerol (dihexadec-9-enoyl, n-C16:1) + Phosphate  (periplasm)
   Genes: k141_206_76 or k141_23_26

130. Phosphatidylglycerol phosphate phosphatase (periplasm, n-C18:0), EC 3.1.3.27
   H2O + Phosphatidylglycerophosphate (dioctadecanoyl, n-C18:0) => Phosphatidylglycerol (dioctadecanoyl, n-C18:0) + Phosphate  (periplasm)
   Genes: k141_206_76 or k141_23_26

131. Phosphatidylglycerol phosphate phosphatase (periplasm, n-C18:1), EC 3.1.3.27
   H2O + Phosphatidylglycerophosphate (dioctadec-11-enoyl, n-C18:1) => Phosphatidylglycerol (dioctadec-11-enoyl, n-C18:1) + Phosphate  (periplasm)
   Genes: k141_206_76 or k141_23_26

132. Phospholipase A1 (phosphatidylethanolamine, n-C12:0) (periplasm)
   H2O + Phosphatidylethanolamine (didodecanoyl, n-C12:0) => 2-Acyl-sn-glycero-3-phosphoethanolamine (n-C12:0) + Dodecanoate (n-C12:0) + H+  (periplasm)
   Genes: k141_60_52

133. Phospholipase A1 (phosphatidylethanolamine, n-C14:0) (periplasm)
   H2O + Phosphatidylethanolamine (ditetradecanoyl, n-C14:0) => 2-Acyl-sn-glycero-3-phosphoethanolamine (n-C14:0) + H+ + Tetradecanoate (n-C14:0)  (periplasm)
   Genes: k141_60_52

134. Phospholipase A1 (phosphatidylethanolamine, n-C14:1) (periplasm)
   H2O + Phosphatidylethanolamine (ditetradec-7-enoyl, n-C14:1) => 2-Acyl-sn-glycero-3-phosphoethanolamine (n-C14:1) + H+ + Tetradecenoate (n-C14:1)  (periplasm)
   Genes: k141_60_52

135. Phospholipase A1 (phosphatidylethanolamine, n-C16:0) (periplasm), EC 3.1.1.32
   H2O + Phosphatidylethanolamine (dihexadecanoyl, n-C16:0) => 2-Acyl-sn-glycero-3-phosphoethanolamine (n-C16:0) + H+ + Hexadecanoate (n-C16:0)  (periplasm)
   Genes: k141_60_52

136. Phospholipase A1 (phosphatidylethanolamine, n-C16:1) (periplasm)
   H2O + Phosphatidylethanolamine (dihexadec-9enoyl, n-C16:1) => 2-Acyl-sn-glycero-3-phosphoethanolamine (n-C16:1) + H+ + Hexadecenoate (n-C16:1)  (periplasm)
   Genes: k141_60_52

137. Phospholipase A1 (phosphatidylethanolamine, n-C18:0) (periplasm), EC 3.1.1.32
   H2O + Phosphatidylethanolamine (dioctadecanoyl, n-C18:0) => 2-Acyl-sn-glycero-3-phosphoethanolamine (n-C18:0) + H+ + Octadecanoate (n-C18:0)  (periplasm)
   Genes: k141_60_52

138. Phospholipase A1 (phosphatidylethanolamine, n-C18:1) (periplasm)
   H2O + Phosphatidylethanolamine (dioctadec-11-enoyl, n-C18:1) => 2-Acyl-sn-glycero-3-phosphoethanolamine (n-C18:1) + H+ + Octadecenoate (n-C18:1)  (periplasm)
   Genes: k141_60_52

139. Phospholipase A2 (phosphatidylethanolamine, n-C12:0) (periplasm)
   H2O + Phosphatidylethanolamine (didodecanoyl, n-C12:0) => 1-Acyl-sn-glycero-3-phosphoethanolamine (n-C12:0) + Dodecanoate (n-C12:0) + H+  (periplasm)
   Genes: k141_60_52

140. Lysophospholipase L1 (2-acylglycerophosphoethanolamine, n-C12:0) (periplasm)
   1-Acyl-sn-glycero-3-phosphoethanolamine (n-C12:0) + H2O => Dodecanoate (n-C12:0) + Sn-Glycero-3-phosphoethanolamine + H+  (periplasm)
   Genes: k141_66_12

141. Glycerophosphodiester phosphodiesterase (Glycerophosphoethanolamine), EC 3.1.4.2, 3.1.4.46
   Sn-Glycero-3-phosphoethanolamine + H2O => Ethanolamine + Glycerol 3-phosphate + H+  (periplasm)
   Genes: k141_194_10

142. Phospholipase A2 (phosphatidylethanolamine, n-C14:1) (periplasm)
   H2O + Phosphatidylethanolamine (ditetradec-7-enoyl, n-C14:1) => 1-Acyl-sn-glycero-3-phosphoethanolamine (n-C14:1) + H+ + Tetradecenoate (n-C14:1)  (periplasm)
   Genes: k141_60_52

143. Lysophospholipase L1 (2-acylglycerophosphoethanolamine, n-C14:1) (periplasm)
   1-Acyl-sn-glycero-3-phosphoethanolamine (n-C14:1) + H2O => Sn-Glycero-3-phosphoethanolamine + H+ + Tetradecenoate (n-C14:1)  (periplasm)
   Genes: k141_66_12

144. Phospholipase A2 (phosphatidylethanolamine, n-C16:1) (periplasm)
   H2O + Phosphatidylethanolamine (dihexadec-9enoyl, n-C16:1) => 1-Acyl-sn-glycero-3-phosphoethanolamine (n-C16:1) + H+ + Hexadecenoate (n-C16:1)  (periplasm)
   Genes: k141_60_52

145. Lysophospholipase L1 (2-acylglycerophosphoethanolamine, n-C16:1) (periplasm)
   1-Acyl-sn-glycero-3-phosphoethanolamine (n-C16:1) + H2O => Sn-Glycero-3-phosphoethanolamine + H+ + Hexadecenoate (n-C16:1)  (periplasm)
   Genes: k141_66_12

146. CDP-Diacylglycerol pyrophostatase (n-C14:0), EC 3.6.1.26
   CDP-1,2-ditetradecanoylglycerol + H2O => CMP + 2 H+ + 1,2-ditetradecanoyl-sn-glycerol 3-phosphate  (cytosol)
   Genes: k141_2_85

147. CDP-diacylglycerol synthetase (n-C14:0), EC 2.7.7.41
   CTP + H+ + 1,2-ditetradecanoyl-sn-glycerol 3-phosphate => CDP-1,2-ditetradecanoylglycerol + Diphosphate  (cytosol)
   Genes: k141_23_97 or k141_40_27

148. Phosphatidate phosphatase (n-C14:0)
   H2O + 1,2-ditetradecanoyl-sn-glycerol 3-phosphate => 1,2-Diacyl-sn-glycerol (ditetradecanoyl, n-C14:0) + Phosphate  (cytosol)
   Genes: k141_23_26

149. Diacylglycerol kinase (n-C14:0)
   1,2-Diacyl-sn-glycerol (ditetradecanoyl, n-C14:0) + ATP => ADP + H+ + 1,2-ditetradecanoyl-sn-glycerol 3-phosphate  (cytosol)
   Genes: k141_75_37

150. CDP-Diacylglycerol pyrophostatase (n-C16:0), EC 3.6.1.26
   CDP-1,2-dihexadecanoylglycerol + H2O => CMP + 2 H+ + 1,2-dihexadecanoyl-sn-glycerol 3-phosphate  (cytosol)
   Genes: k141_2_85

151. CDP-diacylglycerol synthetase (n-C16:0), EC 2.7.7.41
   CTP + H+ + 1,2-dihexadecanoyl-sn-glycerol 3-phosphate => CDP-1,2-dihexadecanoylglycerol + Diphosphate  (cytosol)
   Genes: k141_23_97 or k141_40_27

152. Phosphatidate phosphatase (n-C16:0), EC 3.1.3.4
   H2O + 1,2-dihexadecanoyl-sn-glycerol 3-phosphate => 1,2-Diacyl-sn-glycerol (dihexadecanoyl, n-C16:0) + Phosphate  (cytosol)
   Genes: k141_23_26

153. Diacylglycerol kinase (n-C16:0), EC 2.7.1.107
   1,2-Diacyl-sn-glycerol (dihexadecanoyl, n-C16:0) + ATP => ADP + H+ + 1,2-dihexadecanoyl-sn-glycerol 3-phosphate  (cytosol)
   Genes: k141_194_164 or k141_75_37

154. CDP-Diacylglycerol pyrophostatase (n-C18:0), EC 3.6.1.26
   CDP-1,2-dioctadecanoylglycerol + H2O => CMP + 2 H+ + 1,2-dioctadecanoyl-sn-glycerol 3-phosphate  (cytosol)
   Genes: k141_2_85

155. CDP-diacylglycerol synthetase (n-C18:0), EC 2.7.7.41
   CTP + H+ + 1,2-dioctadecanoyl-sn-glycerol 3-phosphate => CDP-1,2-dioctadecanoylglycerol + Diphosphate  (cytosol)
   Genes: k141_23_97 or k141_40_27

156. Phosphatidate phosphatase (n-C18:0)
   H2O + 1,2-dioctadecanoyl-sn-glycerol 3-phosphate => 1,2-Diacyl-sn-glycerol (dioctadecanoyl, n-C18:0) + Phosphate  (cytosol)
   Genes: k141_23_26

157. Diacylglycerol kinase (n-C18:0)
   1,2-Diacyl-sn-glycerol (dioctadecanoyl, n-C18:0) + ATP => ADP + H+ + 1,2-dioctadecanoyl-sn-glycerol 3-phosphate  (cytosol)
   Genes: k141_75_37

158. CDP-Diacylglycerol pyrophostatase (n-C18:1), EC 3.6.1.26
   CDP-1,2-dioctadec-11-enoylglycerol + H2O => CMP + 2 H+ + 1,2-dioctadec-11-enoyl-sn-glycerol 3-phosphate  (cytosol)
   Genes: k141_2_85

159. CDP-diacylglycerol synthetase (n-C18:1), EC 2.7.7.41
   CTP + H+ + 1,2-dioctadec-11-enoyl-sn-glycerol 3-phosphate => CDP-1,2-dioctadec-11-enoylglycerol + Diphosphate  (cytosol)
   Genes: k141_23_97 or k141_40_27

160. Phosphatidate phosphatase (n-C18:1)
   H2O + 1,2-dioctadec-11-enoyl-sn-glycerol 3-phosphate => 1,2-Diacyl-sn-glycerol (dioctadec-11-enoyl, n-C18:1) + Phosphate  (cytosol)
   Genes: k141_23_26

161. Diacylglycerol kinase (n-C18:1)
   1,2-Diacyl-sn-glycerol (dioctadec-11-enoyl, n-C18:1) + ATP => ADP + H+ + 1,2-dioctadec-11-enoyl-sn-glycerol 3-phosphate  (cytosol)
   Genes: k141_75_37

Genes: k141_165_165, k141_165_164, k141_171_6, k141_171_2, k141_136_12, k141_2_116, k141_136_49, k141_183_99, k141_2_85, k141_183_39, k141_19_10, k141_31_17, k141_75_37, k141_194_164, k141_23_97, k141_40_27, k141_75_36, k141_149_46, k141_39_131, k141_194_10, k141_39_105, k141_66_12, k141_60_56, k141_23_26, k141_206_76, k141_169_298, k141_60_52, k141_75_151, k141_100_3

Subsystem: Glycerophospholipid metabolism